A KEGG organism pathway
Organism: Ruania halotolerans (Prokaryotes > Bacteria > Actinomycetota > Ruania)
Genes are placed on KEGG's reference pathway by orthology. The organism may not use every step.

Reaction sequence 1
Step 1: Pyruvate => (S)-2-Acetolactate. (S)-2-Acetolactate + CO2 <=> 2 Pyruvate (R00226, EC 2.2.1.6). Catalysed by acetolactate synthase I/II/III large subunit: LQF10_06460; acetolactate synthase I/III small subunit: ilvN (LQF10_06465).
Step 2: (S)-2-Acetolactate <=> 3-Hydroxy-3-methyl-2-oxobutanoic acid (R05071, EC 1.1.1.86). Catalysed by ketol-acid reductoisomerase: ilvC (LQF10_06470).
Step 3: 3-Hydroxy-3-methyl-2-oxobutanoic acid => (R)-2,3-Dihydroxy-3-methylbutanoate. (R)-2,3-Dihydroxy-3-methylbutanoate + NADP+ <=> 3-Hydroxy-3-methyl-2-oxobutanoic acid + NADPH + H+ (R04440, EC 1.1.1.86). Catalysed by ketol-acid reductoisomerase: ilvC.
  Alternative to steps 2-3: (S)-2-Acetolactate => (R)-2,3-Dihydroxy-3-methylbutanoate. (R)-2,3-Dihydroxy-3-methylbutanoate + NADP+ <=> (S)-2-Acetolactate + NADPH + H+ (R04439, EC 1.1.1.86). Catalysed by ketol-acid reductoisomerase: ilvC.
Step 4: (R)-2,3-Dihydroxy-3-methylbutanoate => 3-Methyl-2-oxobutanoic acid. (R)-2,3-Dihydroxy-3-methylbutanoate <=> 3-Methyl-2-oxobutanoic acid + H2O (R04441, EC 4.2.1.9). Catalysed by dihydroxy-acid dehydratase: ilvD (LQF10_06440), ilvD (LQF10_06445).
Step 5: 3-Methyl-2-oxobutanoic acid <=> L-Valine. L-Valine + 2-Oxoglutarate <=> 3-Methyl-2-oxobutanoic acid + L-Glutamate (R01214, EC 2.6.1.42). Catalysed by branched-chain amino acid aminotransferase: LQF10_06495.
Step 6: New starting compound: 2-Oxobutanoate => (S)-2-Aceto-2-hydroxybutanoate. Pyruvate + 2-Oxobutanoate <=> (S)-2-Aceto-2-hydroxybutanoate + CO2 (R08648, EC 2.2.1.6). Catalysed by acetolactate synthase I/II/III large subunit: LQF10_06460; acetolactate synthase I/III small subunit: ilvN.
Step 7: (S)-2-Aceto-2-hydroxybutanoate <=> (R)-3-Hydroxy-3-methyl-2-oxopentanoate (R05069, EC 1.1.1.86). Catalysed by ketol-acid reductoisomerase: ilvC.
Step 8: (R)-3-Hydroxy-3-methyl-2-oxopentanoate => (R)-2,3-Dihydroxy-3-methylpentanoate. (R)-2,3-Dihydroxy-3-methylpentanoate + NADP+ <=> (R)-3-Hydroxy-3-methyl-2-oxopentanoate + NADPH + H+ (R05068, EC 1.1.1.86). Catalysed by ketol-acid reductoisomerase: ilvC.
Step 9: (R)-2,3-Dihydroxy-3-methylpentanoate => (S)-3-Methyl-2-oxopentanoic acid. (R)-2,3-Dihydroxy-3-methylpentanoate <=> (S)-3-Methyl-2-oxopentanoic acid + H2O (R05070, EC 4.2.1.9). Catalysed by dihydroxy-acid dehydratase: ilvD.
Step 10: (S)-3-Methyl-2-oxopentanoic acid <=> L-Isoleucine. L-Isoleucine + 2-Oxoglutarate <=> (S)-3-Methyl-2-oxopentanoic acid + L-Glutamate (R02199, EC 2.6.1.42). Catalysed by branched-chain amino acid aminotransferase: LQF10_06495.

Reaction sequence 2
Step 1: Oxaloacetate + Acetyl-CoA => Citrate. Citrate + CoA <=> Acetyl-CoA + H2O + Oxaloacetate (R00351, EC 2.3.3.1, 2.3.3.5). Catalysed by citrate synthase: LQF10_03105, LQF10_04060, LQF10_05185.
Step 2: Citrate => Isocitrate. Citrate <=> cis-Aconitate + H2O (R01325, EC 4.2.1.3). Catalysed by aconitate hydratase: acnA (LQF10_09875). Then: Isocitrate <=> cis-Aconitate + H2O (R01900, EC 4.2.1.3). Catalysed by aconitate hydratase: acnA. Alternatively: Citrate <=> Isocitrate (R01324, EC 4.2.1.3). Catalysed by aconitate hydratase: acnA.
Step 3: Isocitrate => 2-Oxoglutarate. Isocitrate + NADP+ <=> Oxalosuccinate + NADPH + H+ (R01899, EC 1.1.1.42). Catalysed by isocitrate dehydrogenase: LQF10_05120. Then: Oxalosuccinate <=> 2-Oxoglutarate + CO2 (R00268, EC 1.1.1.42). Catalysed by isocitrate dehydrogenase: LQF10_05120. Alternatively: Isocitrate + NADP+ <=> 2-Oxoglutarate + CO2 + NADPH + H+ (R00267, EC 1.1.1.42). Catalysed by isocitrate dehydrogenase: LQF10_05120.

Reaction sequence 3
Step 1: L-Glutamate => N-Acetyl-L-glutamate. Acetyl-CoA + L-Glutamate <=> CoA + N-Acetyl-L-glutamate (R00259, EC 2.3.1.1). Catalysed by amino-acid N-acetyltransferase: LQF10_15640; glutamate N-acetyltransferase / amino-acid N-acetyltransferase: argJ (LQF10_11355).
Step 2: N-Acetyl-L-glutamate => N-Acetyl-L-glutamate 5-phosphate. ATP + N-Acetyl-L-glutamate <=> ADP + N-Acetyl-L-glutamate 5-phosphate (R02649, EC 2.7.2.8). Catalysed by acetylglutamate kinase: argB (LQF10_11350).
Step 3: N-Acetyl-L-glutamate 5-phosphate => N-Acetyl-L-glutamate 5-semialdehyde. N-Acetyl-L-glutamate 5-semialdehyde + Orthophosphate + NADP+ <=> N-Acetyl-L-glutamate 5-phosphate + NADPH + H+ (R03443, EC 1.2.1.38). Catalysed by N-acetyl-gamma-glutamyl-phosphate reductase: argC (LQF10_11360).
Step 4: N-Acetyl-L-glutamate 5-semialdehyde => N-Acetylornithine. N-Acetylornithine + 2-Oxoglutarate <=> N-Acetyl-L-glutamate 5-semialdehyde + L-Glutamate (R02283, EC 2.6.1.11). Catalysed by acetylornithine/N-succinyldiaminopimelate aminotransferase: LQF10_11345.
Step 5: N-Acetylornithine => L-Ornithine. N-Acetylornithine + L-Glutamate <=> L-Ornithine + N-Acetyl-L-glutamate (R02282, EC 2.3.1.35). Catalysed by glutamate N-acetyltransferase / amino-acid N-acetyltransferase: argJ.

Reaction sequence 4
Step 1: 3-Methyl-2-oxobutanoic acid + Acetyl-CoA => alpha-Isopropylmalate. alpha-Isopropylmalate + CoA <=> Acetyl-CoA + 3-Methyl-2-oxobutanoic acid + H2O (R01213, EC 2.3.3.13). Catalysed by 2-isopropylmalate synthase: cimA (LQF10_06505), leuA (LQF10_10555).
Step 2: alpha-Isopropylmalate => (2R,3S)-3-Isopropylmalate. alpha-Isopropylmalate <=> 2-Isopropylmaleate + H2O (R03968, EC 4.2.1.33). Catalysed by 3-isopropylmalate/(R)-2-methylmalate dehydratase large subunit: leuC (LQF10_06905); 3-isopropylmalate/(R)-2-methylmalate dehydratase small subunit: leuD (LQF10_06910). Then: (2R,3S)-3-Isopropylmalate <=> 2-Isopropylmaleate + H2O (R04001, EC 4.2.1.33). Catalysed by 3-isopropylmalate/(R)-2-methylmalate dehydratase large subunit: leuC; 3-isopropylmalate/(R)-2-methylmalate dehydratase small subunit: leuD.
Step 3: (2R,3S)-3-Isopropylmalate => 4-Methyl-2-oxopentanoate. (2R,3S)-3-Isopropylmalate + NAD+ <=> (2S)-2-Isopropyl-3-oxosuccinate + NADH + H+ (R04426, EC 1.1.1.85). Catalysed by 3-isopropylmalate dehydrogenase: LQF10_06490. Then: 4-Methyl-2-oxopentanoate + CO2 <=> (2S)-2-Isopropyl-3-oxosuccinate (R01652). Non-enzymatic.

Reaction sequence 5
Step 1: L-Aspartate => 4-Phospho-L-aspartate. ATP + L-Aspartate <=> ADP + 4-Phospho-L-aspartate (R00480, EC 2.7.2.4). Catalysed by aspartate kinase: LQF10_03045.
Step 2: 4-Phospho-L-aspartate => L-Aspartate 4-semialdehyde. L-Aspartate 4-semialdehyde + Orthophosphate + NADP+ <=> 4-Phospho-L-aspartate + NADPH + H+ (R02291, EC 1.2.1.11). Catalysed by aspartate-semialdehyde dehydrogenase: LQF10_03050.
Step 3: L-Aspartate 4-semialdehyde => L-2,4-Diaminobutanoate. L-Glutamate + L-Aspartate 4-semialdehyde <=> 2-Oxoglutarate + L-2,4-Diaminobutanoate (R06977, EC 2.6.1.76). Catalysed by diaminobutyrate-2-oxoglutarate transaminase: ectB (LQF10_12720).
Step 4: L-2,4-Diaminobutanoate => N(gamma)-Acetyldiaminobutyrate. L-2,4-Diaminobutanoate + Acetyl-CoA <=> N(gamma)-Acetyldiaminobutyrate + CoA (R06978, EC 2.3.1.178). Catalysed by L-2,4-diaminobutyric acid acetyltransferase: ectA (LQF10_12715).
Step 5: N(gamma)-Acetyldiaminobutyrate => Ectoine. N(gamma)-Acetyldiaminobutyrate <=> H2O + Ectoine (R06979, EC 4.2.1.108). Catalysed by L-ectoine synthase: LQF10_12725.

Reaction sequence 6 (genes listed for only part of it)
Step 1: Pyruvate => (R)-2-Methylmalate. Reaction R07399. No gene is listed for this step.
Step 2: (R)-2-Methylmalate => 2-Methylmaleate. (R)-2-Methylmalate <=> 2-Methylmaleate + H2O (R03896, EC 4.2.1.35). Catalysed by 3-isopropylmalate/(R)-2-methylmalate dehydratase large subunit: leuC; 3-isopropylmalate/(R)-2-methylmalate dehydratase small subunit: leuD.
Step 3: 2-Methylmaleate => D-erythro-3-Methylmalate. 2-Methylmaleate + H2O <=> D-erythro-3-Methylmalate (R03898, EC 4.2.1.35). Catalysed by 3-isopropylmalate/(R)-2-methylmalate dehydratase large subunit: leuC; 3-isopropylmalate/(R)-2-methylmalate dehydratase small subunit: leuD.
Step 4: D-erythro-3-Methylmalate => 2-Oxobutanoate. 2-Oxobutanoate + CO2 + NADH + H+ <=> D-erythro-3-Methylmalate + NAD+ (R00994, EC 1.1.1.85). Catalysed by 3-isopropylmalate dehydrogenase: LQF10_06490.

Further reactions
  2-Oxoglutarate => Succinyl-CoA. 2-Oxoglutarate + CoA + NAD+ <=> Succinyl-CoA + CO2 + NADH + H+ (R08549, EC 1.2.1.105). Catalysed by dihydrolipoyl dehydrogenase: lpdA (LQF10_10150), lpdA (LQF10_18570); multifunctional 2-oxoglutarate metabolism enzyme: LQF10_05890.
  2-Oxoadipate => Glutaryl-CoA. 2-Oxoadipate + CoA + NAD+ <=> Glutaryl-CoA + CO2 + NADH + H+ (R01933, EC 1.2.1.-). Catalysed by dihydrolipoyl dehydrogenase: lpdA.
  2-Oxoadipate <=> L-2-Aminoadipate. L-2-Aminoadipate + 2-Oxoglutarate <=> 2-Oxoadipate + L-Glutamate (R01939, EC 2.6.1.39). Catalysed by 2-aminoadipate transaminase: LQF10_11460, LQF10_19270.
  Pyruvate => Acetyl-CoA. Pyruvate + CoA + NAD+ <=> Acetyl-CoA + CO2 + NADH + H+ (R00209, EC 1.2.1.104). Catalysed by pyruvate dehydrogenase E1 component: aceE (LQF10_10405); dihydrolipoyl dehydrogenase: lpdA; pyruvate dehydrogenase E2 component (dihydrolipoyllysine-residue acetyltransferase): sucB (LQF10_10155).
  3-Methyl-2-oxobutanoic acid => 2-Methylpropanoyl-CoA. 3-Methyl-2-oxobutanoic acid + CoA + NAD+ <=> 2-Methylpropanoyl-CoA + CO2 + NADH + H+ (R01210, EC 1.2.1.25). Catalysed by 2-oxoisovalerate dehydrogenase E1 component subunit alpha: pdhA (LQF10_17970); 2-oxoisovalerate dehydrogenase E1 component subunit beta: LQF10_17965; dihydrolipoyl dehydrogenase: lpdA; 2-oxoisovalerate dehydrogenase E2 component (dihydrolipoyl transacylase): LQF10_17960.
  2-Oxobutanoate <=> (S)-2-Aminobutanoate. (S)-2-Aminobutanoate + 2-Oxoglutarate <=> 2-Oxobutanoate + L-Glutamate (R10991, EC 2.6.1.42). Catalysed by branched-chain amino acid aminotransferase: LQF10_06495.
  (S)-3-Methyl-2-oxopentanoic acid => (S)-2-Methylbutanoyl-CoA. (S)-3-Methyl-2-oxopentanoic acid + CoA + NAD+ <=> (S)-2-Methylbutanoyl-CoA + CO2 + NADH + H+ (R03171, EC 1.2.1.25). Catalysed by 2-oxoisovalerate dehydrogenase E1 component subunit alpha: pdhA; 2-oxoisovalerate dehydrogenase E1 component subunit beta: LQF10_17965; dihydrolipoyl dehydrogenase: lpdA; 2-oxoisovalerate dehydrogenase E2 component (dihydrolipoyl transacylase): LQF10_17960.
  alpha-Isopropylmalate => (2R,3S)-3-Isopropylmalate. (2R,3S)-3-Isopropylmalate <=> alpha-Isopropylmalate (R10170, EC 4.2.1.33). Catalysed by 3-isopropylmalate/(R)-2-methylmalate dehydratase large subunit: leuC; 3-isopropylmalate/(R)-2-methylmalate dehydratase small subunit: leuD.
  (2R,3S)-3-Isopropylmalate => 4-Methyl-2-oxopentanoate. (2R,3S)-3-Isopropylmalate + NAD+ <=> 4-Methyl-2-oxopentanoate + CO2 + NADH + H+ (R10052, EC 1.1.1.85). Catalysed by 3-isopropylmalate dehydrogenase: LQF10_06490.
  4-Methyl-2-oxopentanoate <=> L-Leucine. L-Leucine + 2-Oxoglutarate <=> 4-Methyl-2-oxopentanoate + L-Glutamate (R01090, EC 2.6.1.42). Catalysed by branched-chain amino acid aminotransferase: LQF10_06495.
  4-Methyl-2-oxopentanoate => 3-Methylbutanoyl-CoA. 4-Methyl-2-oxopentanoate + CoA + NAD+ <=> 3-Methylbutanoyl-CoA + CO2 + NADH + H+ (R01651, EC 1.2.1.25). Catalysed by 2-oxoisovalerate dehydrogenase E1 component subunit alpha: pdhA; 2-oxoisovalerate dehydrogenase E1 component subunit beta: LQF10_17965; dihydrolipoyl dehydrogenase: lpdA; 2-oxoisovalerate dehydrogenase E2 component (dihydrolipoyl transacylase): LQF10_17960.
  L-Alanine <=> Pyruvate. L-Alanine + Glyoxylate <=> Pyruvate + Glycine (R00369, EC 2.6.1.-). Catalysed by 2-aminoadipate transaminase: LQF10_11460, LQF10_19270.
  2-(2'-Methylthio)ethylmalic acid <=> 3-(2'-Methylthio)ethylmalic acid (R08620, EC 4.2.1.170). Catalysed by 3-isopropylmalate/(R)-2-methylmalate dehydratase large subunit: leuC.
  Links 2-Oxo-5-methylthiopentanoic acid and Homomethionine. 2-Oxo-5-methylthiopentanoic acid + L-Amino acid <=> Homomethionine + 2-Oxo acid (R08622, EC 2.6.1.-). Catalysed by branched-chain amino acid aminotransferase: LQF10_06495.
  2-(3'-Methylthio)propylmalic acid <=> 3-(3'-Methylthio)propylmalic acid (R08624, EC 4.2.1.170). Catalysed by 3-isopropylmalate/(R)-2-methylmalate dehydratase large subunit: leuC.
  Links 2-Oxo-6-methylthiohexanoic acid and Dihomomethionine. 2-Oxo-6-methylthiohexanoic acid + L-Amino acid <=> Dihomomethionine + 2-Oxo acid (R08626, EC 2.6.1.-). Catalysed by branched-chain amino acid aminotransferase: LQF10_06495.
  2-(4'-Methylthio)butylmalic acid <=> 3-(4'-Methylthio)butylmalic acid (R08628, EC 4.2.1.170). Catalysed by 3-isopropylmalate/(R)-2-methylmalate dehydratase large subunit: leuC.
  2-(5'-Methylthio)pentylmalic acid <=> 3-(5'-Methylthio)pentylmalic acid (R08634, EC 4.2.1.170). Catalysed by 3-isopropylmalate/(R)-2-methylmalate dehydratase large subunit: leuC.
  2-(6'-Methylthio)hexylmalic acid <=> 3-(6'-Methylthio)hexylmalic acid (R08641, EC 4.2.1.170). Catalysed by 3-isopropylmalate/(R)-2-methylmalate dehydratase large subunit: leuC.
  2-(7'-Methylthio)heptylmalic acid <=> 3-(7'-Methylthio)heptylmalic acid (R08645, EC 4.2.1.170). Catalysed by 3-isopropylmalate/(R)-2-methylmalate dehydratase large subunit: leuC.

Name of this pathway: 2-Oxocarboxylic acid metabolism - Ruania halotolerans
KEGG pathway rhal01210
Class: Pathway map

2-Oxocarboxylic acids, also called 2-oxo acids and alpha-keto acids, are the most elementary set of metabolites that includes pyruvate (2-oxopropanoate), 2-oxobutanoate, oxaloacetate (2-oxosuccinate) and 2-oxoglutarate. This diagram illustrates the architecture of chain extension and modification reaction modules for 2-oxocarboxylic acids. The chain extension module RM001 is a tricarboxylic pathway where acetyl-CoA derived carbon is used to extend the chain length by one. The chain modification modules RM002 (including RM032) and RM033, together with a reductive amination step (RC00006 or RC00036), generate basic and branched-chain amino acids, respectively. The modification module RM030 is used in the biosynthesis of glucosinolates, a class of plant secondary metabolites, for conversion to oxime followed by addition of thio-glucose moiety. Furthermore, the chain extension from 2-oxoadipate to 2-oxosuberate is followed by coenzyme B biosynthesis in methonogenic archaea.

Modules complete in this genome
  Valine/isoleucine biosynthesis, pyruvate => valine / 2-oxobutanoate => isoleucine (M00019)
  Ornithine biosynthesis, glutamate => ornithine (M00028)
  Ectoine biosynthesis, aspartate => ectoine (M00033)
  Citrate cycle, first carbon oxidation, oxaloacetate => 2-oxoglutarate (M00010)
  Citrate cycle, second carbon oxidation, 2-oxoglutarate => oxaloacetate (M00011)
  Leucine biosynthesis, 2-oxoisovalerate => 2-oxoisocaproate (M00432)
  Pyruvate oxidation, pyruvate => acetyl-CoA (M00307)
